# Cardiolipin Biosynthesis CL(16:1(9Z)/18:1(11Z)/22:5(7Z,10Z,13Z,16Z,19Z)/16:1(9Z)) (SMP0069126, PW070139)

Organism: Mus musculus
Category: Metabolic
Propagated by homology from PW028554

## Steps
1. NADH + Dihydroxyacetone phosphate + Hydrogen Ion => NAD + Glycerol 3-phosphate; enzyme: Glycerol-3-phosphate dehydrogenase [NAD(+)], cytoplasmic (Gpd1)
2. Palmitoleyl-CoA + Glycerol 3-phosphate => Coenzyme A + LPA(16:1(9Z)/0:0); enzyme: Glycerol-3-phosphate acyltransferase 1, mitochondrial (Gpam)
3. LPA(16:1(9Z)/0:0) + cis-Vaccenoyl-CoA => Coenzyme A + PA(16:1(9Z)/18:1(11Z)); enzyme: 1-acyl-sn-glycerol-3-phosphate acyltransferase epsilon (Agpat5)
4. Transport: PA(16:1(9Z)/18:1(11Z)) [Mitochondrial Outer Membrane] => PA(16:1(9Z)/18:1(11Z)) [Mitochondrial Inner Membrane]
5. PA(16:1(9Z)/18:1(11Z)) + Cytidine triphosphate => CDP-DG(16:1(9Z)/18:1(11Z)) + Pyrophosphate; enzyme: Phosphatidate cytidylyltransferase 2 (Cds2); EC 2.7.7.41
6. CDP-DG(16:1(9Z)/18:1(11Z)) + Glycerol 3-phosphate => Cytidine monophosphate + PGP(16:1(9Z)/18:1(11Z)); enzyme: CDP-diacylglycerol--glycerol-3-phosphate 3-phosphatidyltransferase, mitochondrial (Pgs1); EC 2.7.8.5
7. Water + PGP(16:1(9Z)/18:1(11Z)) => PG(16:1(9Z)/18:1(11Z)) + Phosphate; enzyme: Phosphatidylglycerophosphatase and protein-tyrosine phosphatase 1 (Ptpmt1)
8. PG(16:1(9Z)/18:1(11Z)) + CDP-DG(22:5(7Z,10Z,13Z,16Z,19Z)/16:1(9Z)) => Cytidine monophosphate + CL(16:1(9Z)/18:1(11Z)/22:5(7Z,10Z,13Z,16Z,19Z)/16:1(9Z)); enzyme: Cardiolipin synthase (CMP-forming) (Crls1)

## Linked pathways
Glycolysis via Dihydroxyacetone phosphate

## Proteins
Glycerol-3-phosphate acyltransferase 1, mitochondrial (Gpam, Q61586); Phosphatidylglycerophosphatase and protein-tyrosine phosphatase 1 (Ptpmt1, Q66GT5); CDP-diacylglycerol--glycerol-3-phosphate 3-phosphatidyltransferase, mitochondrial (Pgs1, Q8BHF7); Phosphatidate cytidylyltransferase 2 (Cds2, Q99L43); 1-acyl-sn-glycerol-3-phosphate acyltransferase epsilon (Agpat5, Q9D1E8); Cardiolipin synthase (CMP-forming) (Crls1, Q80ZM8); Glycerol-3-phosphate dehydrogenase [NAD(+)], cytoplasmic (Gpd1, P13707)

## Metabolites
CDP-DG(16:1(9Z)/18:1(11Z)); CDP-DG(22:5(7Z,10Z,13Z,16Z,19Z)/16:1(9Z)); CL(16:1(9Z)/18:1(11Z)/22:5(7Z,10Z,13Z,16Z,19Z)/16:1(9Z)); Coenzyme A; Cytidine monophosphate; Cytidine triphosphate; Dihydroxyacetone phosphate; Glycerol 3-phosphate; Hydrogen Ion; LPA(16:1(9Z)/0:0); NAD; NADH; PA(16:1(9Z)/18:1(11Z)); PG(16:1(9Z)/18:1(11Z)); PGP(16:1(9Z)/18:1(11Z)); Palmitoleyl-CoA; Phosphate; Pyrophosphate; Water; cis-Vaccenoyl-CoA

## Summary
Cardiolipin (CL) is an important component of the inner mitochondrial membrane where it constitutes about 20% of the total lipid composition. It is essential for the optimal function of numerous enzymes that are involved in mitochondrial energy metabolism (Wikipedia). Cardiolipin biosynthesis occurs mainly in the mitochondria, but there also exists an alternative synthesis route for CDP-diacylglycerol that takes place in the endoplasmic reticulum. This second route may supplement this pathway. All membrane-localized enzymes are coloured dark green in the image. First, dihydroxyacetone phosphate (or glycerone phosphate) from glycolysis is used by the cytosolic enzyme glycerol-3-phosphate dehydrogenase [NAD(+)] to synthesize sn-glycerol 3-phosphate. Second, the mitochondrial outer membrane enzyme glycerol-3-phosphate acyltransferase esterifies an acyl-group to the sn-1 position of sn-glycerol 3-phosphate to form 1-acyl-sn-glycerol 3-phosphate (lysophosphatidic acid or LPA). Third, the enzyme 1-acyl-sn-glycerol-3-phosphate acyltransferase converts LPA into phosphatidic acid (PA or 1,2-diacyl-sn-glycerol 3-phosphate) by esterifying an acyl-group to the sn-2 position of the glycerol backbone. PA is then transferred to the inner mitochondrial membrane to continue cardiolipin synthesis. Fourth, magnesium-dependent phosphatidate cytidylyltransferase catalyzes the conversion of PA into CDP-diacylglycerol. Fifth, CDP-diacylglycerol--glycerol-3-phosphate 3-phosphatidyltransferase synthesizes phosphatidylglycerophosphate (PGP). Sixth, phosphatidylglycerophosphatase and protein-tyrosine phosphatase dephosphorylates PGP to form phosphatidylglycerol (PG). Last, cardiolipin synthase catalyzes the synthesis of cardiolipin by transferring a phosphatidyl group from a second CDP-diacylglycerol to PG. It requires a divalent metal cation cofactor.

## References
PMID 22409430